One subsystem of Path2Models BMID000000140546, a genome-scale metabolic model of Desulfobacca acetoxidans (strain ATCC 700848 / DSM 11109 / ASRB2): 7 reactions and 11 genes.
The model assigns no subsystems; reactions are grouped by the KEGG pathway of their KEGG reaction, so a group may be only a fragment of its pathway. Arrows are two-way because the pipeline did not curate directions.

1. Propane-1,3-diol:NAD+ 1-oxidoreductase, EC 1.1.1.1, 1.1.1.202
   H(+) + NADH(2-) + propanal <-> propan-1-ol + NAD(+)  (intracellular)
   Genes: MetaCyc_GHK9_2483_MONOMER
   KEGG R02377

2. Succinate:CoA ligase (ADP-forming), EC 6.2.1.4, 6.2.1.5
   ADP + phosphate + succinyl-CoA(5-) <-> CoA + succinate(2-) + ATP  (intracellular)
   Genes: Desac_1870 or Desac_1871
   KEGG R00405

3. Succinate:CoA ligase (GDP-forming), EC 6.2.1.4
   H(+) + CoA + succinate(2-) + GTP <-> GDP(2-) + phosphate + succinyl-CoA(5-)  (intracellular)
   Genes: Desac_1870 or Desac_1871
   KEGG R00432

4. (R)-Methylmalonyl-CoA CoA-carbonylmutase, EC 5.4.99.2
   succinyl-CoA(5-) <-> (R)-methylmalonyl-CoA(5-)  (intracellular)
   Genes: Desac_0568 or Desac_0569
   KEGG R00833

5. Methylmalonyl-CoA epimerase, EC 5.1.99.1
   (R)-methylmalonyl-CoA(5-) <-> (S)-methylmalonyl-CoA(5-)  (intracellular)
   Genes: Desac_0969
   KEGG R02765

6. (S)-methylmalonyl-CoA carboxy-lyase (propanoyl-CoA-forming), EC 4.1.1.41
   H(+) + (S)-methylmalonyl-CoA(5-) <-> CO(2) + propionyl-CoA(4-)  (intracellular)
   Genes: Desac_2400
   KEGG R00923

7. 2-oxobutanoate:ferredoxin 2-oxidoreductase (CoA-propanoylating), EC 1.2.7.1, 1.2.7.2
   2 H(+) + CO(2) + 2 reduced ferredoxin + propionyl-CoA(4-) <-> CoA + 2-oxobutanoate + 2 oxidized ferredoxin  (intracellular)
   Genes: Desac_1353 or Desac_1354 or Desac_1355 or Desac_1356
   KEGG R01199

Genes: Desac_1870, Desac_1871, Desac_0568, Desac_0569, Desac_0969, Desac_2400, Desac_1353, Desac_1354, Desac_1355, Desac_1356, MetaCyc_GHK9_2483_MONOMER

Subsystem: Propanoate metabolism